Terpenoid backbone biosynthesis in Lactiplantibacillus plantarum
Subsystem of Lactobacillus plantarum strain P73 (Tjmoutinho/Lactobacillus), a genome-scale metabolic model of Lactiplantibacillus plantarum. It holds 9 reactions and 13 genes.
The model file names no subsystems; reactions are grouped by the subsystem or pathway that their identifiers have in BiGG, VMH, KEGG or MetaCyc, so a group may be only a fragment of its pathway.

1. ATP:(R)-mevalonate 5-phosphotransferase, EC 2.7.1.36
   ATP + Mevalonic acid <=> ADP + H+ + 5-phosphomevalonate  (cytosol)
   Genes: 1590_._334_._peg_._727 or (1590_._334_._peg_._2354 or 1590_._334_._peg_._247 or 1590_._334_._peg_._453)

2. ATP:(R)-5-phosphomevalonate phosphotransferase, EC 2.7.4.2
   ATP + H+ + 5-phosphomevalonate <=> ADP + 5-diphosphomevalonate  (cytosol)
   Genes: 1590_._334_._peg_._725

3. ATP:(R)-5-diphosphomevalonate carboxy-lyase (adding ATP; isopentenyl-diphosphate-forming), EC 4.1.1.33
   ATP + 5-diphosphomevalonate => ADP + Phosphate + CO2 + Isopentenyldiphosphate  (cytosol)
   Genes: 1590_._334_._peg_._726

4. trans,trans-Farnesyl-diphosphate:isopentenyl-diphosphate farnesyltranstransferase, EC 2.5.1.29
   Isopentenyldiphosphate + Farnesyldiphosphate => PPi + H+ + Geranylgeranyl diphosphate  (cytosol)
   Genes: (1590_._334_._peg_._1117 or 1590_._334_._peg_._1175) or 1590_._334_._peg_._1118

5. Isopentenyl-diphosphate delta3-delta2-isomerase, EC 5.3.3.2
   Isopentenyldiphosphate <=> DMAPP  (cytosol)
   Genes: 1590_._334_._peg_._724

6. Dimethylallyl-diphosphate:isopentenyl-diphosphate, EC 2.5.1.1
   Isopentenyldiphosphate + DMAPP => PPi + H+ + Geranyldiphosphate  (cytosol)
   Genes: 1590_._334_._peg_._609

7. Geranyl-diphosphate:isopentenyl-diphosphate geranyltrans-transferase, EC 2.5.1.10
   Isopentenyldiphosphate + Geranyldiphosphate => PPi + H+ + Farnesyldiphosphate  (cytosol)
   Genes: 1590_._334_._peg_._609 or 1590_._334_._peg_._609

8. Undecaprenyl diphosphate synthase, EC 2.5.1.31
   8 Isopentenyldiphosphate + Farnesyldiphosphate <=> 8 PPi + 8 H+ + Bactoprenyl diphosphate  (cytosol)
   Genes: 1590_._334_._peg_._923

9. (R)-Mevalonate:NAD+ oxidoreductase (CoA-acetylating), EC 1.1.1.88
   2 NAD + CoA + Mevalonic acid <=> 2 NADH + 2 H+ + HMG-CoA  (cytosol)
   Genes: 1590_._334_._peg_._2239

Genes: 1590_._334_._peg_._1117, 1590_._334_._peg_._1175, 1590_._334_._peg_._1118, 1590_._334_._peg_._724, 1590_._334_._peg_._726, 1590_._334_._peg_._727, 1590_._334_._peg_._2354, 1590_._334_._peg_._247, 1590_._334_._peg_._453, 1590_._334_._peg_._2239, 1590_._334_._peg_._609, 1590_._334_._peg_._725, 1590_._334_._peg_._923